alpha-Linolenic acid metabolism in Eggerthella sp. 51 9 & CAG:209 (metagenomic species pangenome msp_0800)
Subsystem of Gut microbiome atlas model msp_0800, a genome-scale metabolic model of Eggerthella sp. 51 9 & CAG:209 (metagenomic species pangenome msp_0800). It holds 6 reactions.
The model file names no subsystems; reactions are grouped by the subsystem or pathway that their identifiers have in BiGG, VMH, KEGG or MetaCyc, so a group may be only a fragment of its pathway.

reaction | equation | compartment | EC | gene rule | PMID
rxn07679 | H2O + trans-2-Enoyl-OPC8-CoA -> 3-Hydroxy-OPC8-CoA | cytosol | 4.2.1.17, 4.2.1.74 | - | -
rxn07680 | NADH + H+ + 3-Oxo-OPC8-CoA -> NAD + 3-Hydroxy-OPC8-CoA | cytosol | 1.1.1.35, 1.1.1.211 | - | -
rxn07683 | H2O + trans-2-Enoyl-OPC6-CoA -> 3-Hydroxy-OPC6-CoA | cytosol | 4.2.1.17, 4.2.1.74 | - | -
rxn07684 | NADH + H+ + 3-Oxo-OPC6-CoA -> NAD + 3-Hydroxy-OPC6-CoA | cytosol | 1.1.1.35, 1.1.1.211 | - | -
rxn07687 | H2O + trans-2-Enoyl-OPC4-CoA -> 3-Hydroxy-OPC4-CoA | cytosol | 4.2.1.17, 4.2.1.74 | - | -
rxn07688 | NADH + H+ + 3-Oxo-OPC4-CoA -> NAD + 3-Hydroxy-OPC4-CoA | cytosol | 1.1.1.35, 1.1.1.211 | - | -